Glycine, serine and threonine metabolism in an organism or community that the file does not name
Subsystem of SRR9220585.asm1 (Gibbons-Lab/2021_microbiome_course_data), a genome-scale metabolic model of an organism or community that the file does not name. It holds 8 reactions and 20 genes.
The model file names no subsystems; reactions are grouped by the subsystem or pathway that their identifiers have in BiGG, VMH, KEGG or MetaCyc, so a group may be only a fragment of its pathway.

reaction | equation | compartment | EC | gene rule | PMID
CHOLD3 | Choline + Nicotinamide adenine dinucleotide phosphate => Betaine aldehyde + H+ + Nicotinamide adenine dinucleotide phosphate - reduced | cytosol | - | k141_1644_44 or k141_502_21 | -
BEF | Betaine aldehyde + Flavin adenine dinucleotide oxidized + H2O => Flavin adenine dinucleotide reduced + Glycine betaine + H+ | cytosol | - | k141_456_30 | -
Betaine-aldehyde dehydrogenase | Betaine aldehyde + H2O + Nicotinamide adenine dinucleotide => Glycine betaine + 2 H+ + Nicotinamide adenine dinucleotide - reduced | cytosol | 1.2.1.8 | k141_1215_22 or k141_456_31 | -
DABAAT | L-2,4-Diaminobutanoate + 2-Oxoglutarate + H+ => L-Aspartate 4-semialdehyde + L-Glutamate | cytosol | 2.6.1.76 | k141_1792_65 | -
Glycine-cleavage complex | Glycine + H+ + Lipoylprotein S2X => S Aminomethyldihydrolipoylprotein CH6NS2X + CO2 | cytosol | 1.4.4.2 | k141_1726_85 or k141_783_1 or (k141_1195_5 and k141_1726_85) or (k141_1726_84 and k141_1726_85 and k141_2129_7) or (k141_1740_27 and k141_575_3 and k141_912_27) or (k141_1740_27 and k141_636_61 and k141_912_27) | -
2-Oxobutanoate dehydrogenase, cytosolic | 2-Oxobutanoate + Coenzyme A + Nicotinamide adenine dinucleotide => CO2 + Nicotinamide adenine dinucleotide - reduced + Propanoyl-CoA | cytosol | - | (k141_528_281 and k141_528_282) or (k141_528_281 and k141_585_5) | -
Serine racemase | L-Serine <=> D-Serine | cytosol | 5.1.1.10, 5.1.1.18 | k141_1986_4 | -
L-serine ammonia-lyase | L-Serine => H+ + Ammonia + Pyruvate | cytosol | 4.3.1.15, 4.3.1.17, 4.3.1.19 | k141_439_74 | -